AGORA2 Bacillus cereus VD133: Lipopolysaccharide biosynthesis
Organism: Bacillus cereus VD133
3 reactions and 5 genes.

1. D-glycero-D-manno-heptose 1,7-bisphosphate phosphatase, EC 3.1.3.82, 3.1.3.83
   D-Glycero-D-manno-heptose 1,7-bisphosphate + Water -> D-Glycero-D-manno-heptose 1-phosphate + hydrogenphosphate  (cytosol)
   Genes: IIU_RS08360 or IIU_RS34095

2. 3-deoxy-manno-octulosonate cytidylyltransferase, EC 2.7.7.38
   CTP + 3-Deoxy-D-manno-2-octulosonate -> CMP-3-deoxy-D-manno-octulosonate + Diphosphate  (cytosol)
   Genes: IIU_RS22725 or WP_000813592.1

3. dTDP-4-dehydrorhamnose reductase, reversible, EC 1.1.1.133
   dTDP-4-dehydro-6-deoxy-L-mannose(2-) + proton + Nicotinamide adenine dinucleotide phosphate - reduced <-> dTDP-L-rhamnose + Nicotinamide adenine dinucleotide phosphate  (cytosol)
   Genes: IIU_RS03260 or IIU_RS03260